# Cardiolipin Biosynthesis CL(14:0/20:3(8Z,11Z,14Z)/20:4(8Z,11Z,14Z,17Z)/20:4(8Z,11Z,14Z,17Z)) (SMP0083344, PW084362)

Organism: Caenorhabditis elegans
Category: Metabolite Pathway / Metabolic

## Description
Cardiolipin (CL) is an important component of the inner mitochondrial membrane where it constitutes about 20% of the total lipid composition. It is essential for the optimal function of numerous enzymes that are involved in mitochondrial energy metabolism (Wikipedia). Cardiolipin biosynthesis occurs mainly in the mitochondria, but there also exists an alternative synthesis route for CDP-diacylglycerol that takes place in the endoplasmic reticulum. This second route may supplement this pathway. All membrane-localized enzymes are coloured dark green in the image. First, dihydroxyacetone phosphate (or glycerone phosphate) from glycolysis is used by the cytosolic enzyme glycerol-3-phosphate dehydrogenase [NAD(+)] to synthesize sn-glycerol 3-phosphate. Second, the mitochondrial outer membrane enzyme glycerol-3-phosphate acyltransferase esterifies an acyl-group to the sn-1 position of sn-glycerol 3-phosphate to form 1-acyl-sn-glycerol 3-phosphate (lysophosphatidic acid or LPA). Third, the enzyme 1-acyl-sn-glycerol-3-phosphate acyltransferase converts LPA into phosphatidic acid (PA or 1,2-diacyl-sn-glycerol 3-phosphate) by esterifying an acyl-group to the sn-2 position of the glycerol backbone. PA is then transferred to the inner mitochondrial membrane to continue cardiolipin synthesis. Fourth, magnesium-dependent phosphatidate cytidylyltransferase catalyzes the conversion of PA into CDP-diacylglycerol. Fifth, CDP-diacylglycerol--glycerol-3-phosphate 3-phosphatidyltransferase synthesizes phosphatidylglycerophosphate (PGP). Sixth, phosphatidylglycerophosphatase and protein-tyrosine phosphatase dephosphorylates PGP to form phosphatidylglycerol (PG). Last, cardiolipin synthase catalyzes the synthesis of cardiolipin by transferring a phosphatidyl group from a second CDP-diacylglycerol to PG.

## Reactions and transport
1. NADH + Dihydroxyacetone phosphate + Hydrogen Ion => NAD + Glycerol 3-phosphate; catalysed by Glycerol-3-phosphate dehydrogenase [NAD(+)], cytoplasmic (gpdh-2)
2. Tetradecanoyl-CoA + Glycerol 3-phosphate => Coenzyme A + LPA(14:0/0:0); catalysed by Probable glycerol-3-phosphate acyltransferase, mitochondrial (acl-6)
3. Dihomo-gamma-Linolenoyl-CoA + LPA(14:0/0:0) => Coenzyme A + PA(14:0/20:3(8Z,11Z,14Z)); catalysed by Putative 1-acyl-sn-glycerol-3-phosphate acyltransferase acl-1 (acl-1)
4. Transport: PA(14:0/20:3(8Z,11Z,14Z)) [Mitochondrial Outer Membrane] => PA(14:0/20:3(8Z,11Z,14Z)) [Mitochondrial Inner Membrane]
5. Cytidine triphosphate + PA(14:0/20:3(8Z,11Z,14Z)) => CDP-DG(14:0/20:3(8Z,11Z,14Z)) + Pyrophosphate; catalysed by Phosphatidate cytidylyltransferase (cdgs-1); EC 2.7.7.41
6. CDP-DG(14:0/20:3(8Z,11Z,14Z)) + Glycerol 3-phosphate => Cytidine monophosphate + PGP(14:0/20:3(8Z,11Z,14Z)); catalysed by CDP-diacylglycerol--glycerol-3-phosphate 3-phosphatidyltransferase (pgs-1); EC 2.7.8.5
7. Water + PGP(14:0/20:3(8Z,11Z,14Z)) => PG(14:0/20:3(8Z,11Z,14Z)) + Phosphate; catalysed by Uncharacterized protein (F13D11.3)
8. PG(14:0/20:3(8Z,11Z,14Z)) + CDP-DG(20:4(8Z,11Z,14Z,17Z)/20:4(8Z,11Z,14Z,17Z)) => Cytidine monophosphate + CL(14:0/20:3(8Z,11Z,14Z)/20:4(8Z,11Z,14Z,17Z)/20:4(8Z,11Z,14Z,17Z)); catalysed by Probable cardiolipin synthase (CMP-forming) (crls-1)

## Linked pathways
Glycolysis via Dihydroxyacetone phosphate

## Proteins
Probable glycerol-3-phosphate dehydrogenase 2 (gpdh-2, P34517); Probable cardiolipin synthase (CMP-forming) (crls-1, O01916); Uncharacterized protein (F13D11.3, Q19388); CDP-diacylglycerol--glycerol-3-phosphate 3-phosphatidyltransferase (pgs-1, Q9BL79); Phosphatidate cytidylyltransferase (cdgs-1, P53439); Putative 1-acyl-sn-glycerol-3-phosphate acyltransferase acl-1 (acl-1, Q93841); Probable glycerol-3-phosphate acyltransferase, mitochondrial (acl-6, Q22949)

## Metabolites
CDP-DG(14:0/20:3(8Z,11Z,14Z)); CDP-DG(20:4(8Z,11Z,14Z,17Z)/20:4(8Z,11Z,14Z,17Z)); CL(14:0/20:3(8Z,11Z,14Z)/20:4(8Z,11Z,14Z,17Z)/20:4(8Z,11Z,14Z,17Z)); Coenzyme A; Cytidine monophosphate; Cytidine triphosphate; Dihomo-gamma-Linolenoyl-CoA; Dihydroxyacetone phosphate; Glycerol 3-phosphate; Hydrogen Ion; LPA(14:0/0:0); NAD; NADH; PA(14:0/20:3(8Z,11Z,14Z)); PG(14:0/20:3(8Z,11Z,14Z)); PGP(14:0/20:3(8Z,11Z,14Z)); Phosphate; Pyrophosphate; Tetradecanoyl-CoA; Water

## References
PMID 22409430, PMID 28978773, PMID 26121959, PMID 7906398, PMID 9851916, PMID 24449268